De Novo Triacylglycerol Biosynthesis TG(20:0/a-15:0/i-17:0) (SMP0033976, PW034878)

Organism: Homo sapiens
Category: Metabolite Pathway / Metabolic

Steps:
1. NADH + Dihydroxyacetone phosphate + Hydrogen Ion => NAD + Glycerol 3-phosphate; catalyst: Glycerol-3-phosphate dehydrogenase [NAD(+)], cytoplasmic (GPD1)
2. Eicosanoyl-CoA + Glycerol 3-phosphate => Coenzyme A + LPA(20:0/0:0); catalyst: Glycerol-3-phosphate acyltransferase 1, mitochondrial (GPAM)
3. LPA(20:0/0:0) + Anteisopentadecanoyl-CoA => Coenzyme A + PA(20:0/a-15:0); catalyst: 1-acyl-sn-glycerol-3-phosphate acyltransferase alpha (AGPAT1)
4. PA(20:0/a-15:0) + Water => Phosphate + DG(20:0/a-15:0/0:0); catalyst: Phosphatidate phosphatase LPIN1 (LPIN1)
5. Isoheptadecanoyl-CoA + DG(20:0/a-15:0/0:0) => Coenzyme A + TG(20:0/a-15:0/i-17:0); catalyst: Diacylglycerol O-acyltransferase 1 (DGAT1)

Linked pathways:
Glycolysis via Dihydroxyacetone phosphate

Proteins:
Glycerol-3-phosphate acyltransferase 1, mitochondrial (GPAM, Q9HCL2); Glycerol-3-phosphate dehydrogenase [NAD(+)], cytoplasmic (GPD1, P21695); 1-acyl-sn-glycerol-3-phosphate acyltransferase alpha (AGPAT1, Q99943); Diacylglycerol O-acyltransferase 1 (DGAT1, O75907); Phosphatidate phosphatase LPIN1 (LPIN1, Q14693)

Metabolites:
Anteisopentadecanoyl-CoA; Coenzyme A; DG(20:0/a-15:0/0:0); Dihydroxyacetone phosphate; Eicosanoyl-CoA; Glycerol 3-phosphate; Hydrogen Ion; Isoheptadecanoyl-CoA; LPA(20:0/0:0); NAD; NADH; PA(20:0/a-15:0); Phosphate; TG(20:0/a-15:0/i-17:0); Water

Description:
A triglyceride (TG, triacylglycerol, TAG, or triacylglyceride) is an ester derived from glycerol and three fatty acids. Triglycerides are the main constituents of body fat in humans and other animals, as well as vegetable fat. They are also present in the blood to enable the bidirectional transference of adipose fat and blood glucose from the liver, and are a major component of human skin oils. (Wikipedia) De novo biosynthesis of triglycerides is also known as the phosphatidic acid pathway, and it is mainly associated with the liver and adipose tissue. All membrane-localized enzymes are coloured dark green in the image. First, dihydroxyacetone phosphate (or glycerone phosphate) from glycolysis is used by the cytosolic enzyme glycerol-3-phosphate dehydrogenase [NAD(+)] to synthesize sn-glycerol 3-phosphate. Second, the mitochondrial outer membrane enzyme glycerol-3-phosphate acyltransferase esterifies an acyl-group to the sn-1 position of sn-glycerol 3-phosphate to form 1-acyl-sn-glycerol 3-phosphate (lysophosphatidic acid or LPA). The next three steps are localized to the endoplasmic reticulum membrane. The enzyme 1-acyl-sn-glycerol-3-phosphate acyltransferase converts LPA into phosphatidic acid (1,2-diacyl-sn-glycerol 3-phosphate) by esterifying an acyl-group to the sn-2 position of the glycerol backbone. Next, magnesium-dependent phosphatidate phosphatase catalyzes the conversion of phosphatidic acid into diacylglycerol. Last, the enzyme diacylglycerol O-acyltransferase synthesizes triacylglycerol from diacylglycerol and a fatty acyl-CoA.

References:
PMID 18238778, PMID 21873652, PMID 16214399, PMID 8944226, PMID 24549054, PMID 7772607, PMID 14702039, PMID 17974005